Cardiolipin Biosynthesis CL(13:0/a-13:0/i-19:0/i-24:0) (SMP0196415, PW198108)

Organism: Homo sapiens
Category: Metabolite Pathway / Metabolic

Reactions among these elements:
1. Dihydroxyacetone phosphate + NADH => Glycerol 3-phosphate + NAD; catalysed by Glycerol-3-phosphate dehydrogenase [NAD(+)], cytoplasmic (GPD1)

Proteins:
Glycerol-3-phosphate dehydrogenase [NAD(+)], cytoplasmic (GPD1, P21695); 1-Acyl-sn-glycerol-3-phosphate acyltransferase epsilon (AGPAT5, Q9NUQ2); Phosphatidate cytidylyltransferase 2 (CDS2, O95674); CDP-diacylglycerol--glycerol-3-phosphate 3-phosphatidyltransferase, mitochondrial (PGS1, Q32NB8); Phosphatidylglycerophosphatase and protein-tyrosine phosphatase 1 (PTPMT1, Q8WUK0); Cardiolipin synthase (CRLS1, Q9UJA2); Glycerol-3-phosphate acyltransferase

Genes in the diagram:
GPAM

Metabolites:
Anteisotridecanoyl-CoA; CDP-DG(i-19:0/i-24:0); Coenzyme A; Cytidine monophosphate; Cytidine triphosphate; Dihydroxyacetone phosphate; Glycerol 3-phosphate; Hydrogen Ion; NAD; NADH; PG(16:0/16:0); Phosphate; Pyrophosphate; Tridecanoyl-CoA; Water

Description:
Cardiolipin (CL) is an important component of the inner mitochondrial membrane where it constitutes about 20% of the total lipid composition. It is essential for the optimal function of numerous enzymes that are involved in mitochondrial energy metabolism (Wikipedia). Cardiolipin biosynthesis occurs mainly in the mitochondria, but there also exists an alternative synthesis route for CDP-diacylglycerol that takes place in the endoplasmic reticulum. This second route may supplement this pathway. All membrane-localized enzymes are coloured dark green in the image. First, dihydroxyacetone phosphate (or glycerone phosphate) from glycolysis is used by the cytosolic enzyme glycerol-3-phosphate dehydrogenase [NAD(+)] to synthesize sn-glycerol 3-phosphate. Second, the mitochondrial outer membrane enzyme glycerol-3-phosphate acyltransferase esterifies an acyl-group to the sn-1 position of sn-glycerol 3-phosphate to form 1-acyl-sn-glycerol 3-phosphate (lysophosphatidic acid or LPA). Third, the enzyme 1-acyl-sn-glycerol-3-phosphate acyltransferase converts LPA into phosphatidic acid (PA or 1,2-diacyl-sn-glycerol 3-phosphate) by esterifying an acyl-group to the sn-2 position of the glycerol backbone. PA is then transferred to the inner mitochondrial membrane to continue cardiolipin synthesis. Fourth, magnesium-dependent phosphatidate cytidylyltransferase catalyzes the conversion of PA into CDP-diacylglycerol. Fifth, CDP-diacylglycerol--glycerol-3-phosphate 3-phosphatidyltransferase synthesizes phosphatidylglycerophosphate (PGP). Sixth, phosphatidylglycerophosphatase and protein-tyrosine phosphatase dephosphorylates PGP to form phosphatidylglycerol (PG). Last, cardiolipin synthase catalyzes the synthesis of cardiolipin by transferring a phosphatidyl group from a second CDP-diacylglycerol to PG. It requires a divalent metal cation cofactor.

References:
PMID 16678169, PMID 21173190, PMID 22409430, PMID 18238778, PMID 16460752, PMID 24549054, PMID 7772607, PMID 14702039, PMID 17974005